One subsystem of Nwino SBML fbc format (chaplenf/microBiome-v2.1), a genome-scale metabolic model of an organism or community that the file does not name: 3 reactions and 4 genes.
The model file names no subsystems; reactions are grouped by the subsystem or pathway that their identifiers have in BiGG, VMH, KEGG or MetaCyc, so a group may be only a fragment of its pathway.

reaction | equation | compartment | EC | gene rule | PMID
(S)-3-Hydroxy-3-methylglutaryl-CoA acetoacetate-lyase | HMG-CoA ⇌ Acetyl-CoA + Acetoacetate | cytosol | 4.1.3.4 | peg__SBML_DOT__2487 | -
Succinyl-CoA:3-oxo-acid CoA-transferase | Succinyl-CoA + Acetoacetate ⇌ Succinate + Acetoacetyl-CoA | cytosol | 2.8.3.5 | peg__SBML_DOT__868 and peg__SBML_DOT__869 | -
(R)-3-Hydroxybutanoate:NAD+ oxidoreductase | NAD + (R)-3-Hydroxybutanoate ⇌ NADH + H+ + Acetoacetate | cytosol | 1.1.1.30 | peg__SBML_DOT__2835 | -

Subsystem: Synthesis and degradation of ketone bodies